One subsystem of Path2Models BMID000000140444, a genome-scale metabolic model of Haloterrigena turkmenica (strain ATCC 51198 / DSM 5511 / NCIMB 13204 / VKM B-1734): 14 reactions and 27 genes.
The model assigns no subsystems; reactions are grouped by the KEGG pathway of their KEGG reaction, so a group may be only a fragment of its pathway. Arrows are two-way because the pipeline did not curate directions.

1. beta-D-glucuronoside glucuronosohydrolase, EC 3.2.1.31
   acceptor beta-D-glucuronoside + H2O ⇌ D-glucopyranuronate + a primary alcohol  (intracellular)
   Genes: HTUR_RS20620

2. D-glucuronate aldose-ketose-isomerase, EC 5.3.1.12
   D-glucopyranuronate ⇌ D-fructuronate  (intracellular)
   Genes: uxaC

3. D-mannonate hydro-lyase, EC 4.2.1.8
   H2O + 2-dehydro-3-deoxy-D-gluconate ⇌ D-mannonate  (intracellular)
   Genes: HTUR_RS19260 or HTUR_RS20615 or HTUR_RS20635 or HTUR_RS22685 or MetaCyc_GH7B_4737_MONOMER or MetaCyc_GH7B_3972_MONOMER or MetaCyc_GH7B_4272_MONOMER or MetaCyc_GH7B_4276_MONOMER

4. D-altronate hydro-lyase (2-dehydro-3-deoxy-D-gluconate-forming), EC 4.2.1.7
   H2O + 2-dehydro-3-deoxy-D-gluconate ⇌ D-altronate  (intracellular)
   Genes: HTUR_RS21795 or HTUR_RS21800 or MetaCyc_GH7B_4521_MONOMER

5. D-Galacturonate aldose-ketose-isomerase, EC 5.3.1.12
   D-Tagaturonate ⇌ alpha-D-galacturonate  (intracellular)
   Genes: uxaC

6. Pectin pectylhydrolase, EC 3.1.1.11
   H2O + a pectin ⇌ methanol + Pectate  (intracellular)
   Genes: HTUR_RS15060

7. 4-(4-deoxy-alpha-D-galact-4-enuronosyl)-D-galacturonate lyase, EC 4.2.2.6
   2 5-dehydro-4-deoxy-D-glucuronate ⇌ 4-(4-deoxy-alpha-D-gluc-4-enuronosyl)-D-galacturonate  (intracellular)
   Genes: HTUR_RS19230

8. R09186, EC 4.2.1.-
   H2O + 2,5-dioxopentanoate ⇌ 2-dehydro-3-deoxy-D-arabinonate  (intracellular)
   Genes: HTUR_RS21935 or HTUR_RS22035

9. D-Xylonate hydro-lyase, EC 4.2.1.5, 4.2.1.82
   2-dehydro-3-deoxy-D-arabinonate + H2O ⇌ D-xylonate  (intracellular)
   Genes: HTUR_RS21920

10. D-Xylonolactone lactonohydrolase, EC 3.1.1.68
   H(+) + D-xylonate ⇌ D-xylono-1,5-lactone + H2O  (intracellular)
   Genes: HTUR_RS21900

11. D-xylose:NAD+ 1-oxidoreductase, EC 1.1.1.121, 1.1.1.175
   H(+) + NADH(2-) + D-xylono-1,5-lactone ⇌ D-xylose + NAD(+)  (intracellular)
   Genes: gfo6

12. UDP-glucose:NAD+ 6-oxidoreductase, EC 1.1.1.22
   H2O + UDP-D-glucose(2-) + 2 NAD(+) ⇌ 3 H(+) + 2 NADH(2-) + UDP-alpha-D-glucuronate(3-)  (intracellular)
   Genes: aglM or MetaCyc_GH7B_1167_MONOMER or MetaCyc_GH7B_2834_MONOMER

13. D-xylose:NADP+ 1-oxidoreductase, EC 1.1.1.179, 1.1.1.47, 1.3.1.20
   H(+) + D-xylono-1,5-lactone + NADPH ⇌ D-xylose + NADP(+)  (intracellular)
   Genes: gfo6

14. 2,5-dioxopentanoate:NADP+ 5-oxidoreductase, EC 1.2.1.-, 1.2.1.26, 1.2.1.3
   H2O + NADP(+) + 2,5-dioxopentanoate ⇌ 2 H(+) + 2-oxoglutarate + NADPH  (intracellular)
   Genes: HTUR_RS02495 or HTUR_RS02640 or HTUR_RS19750 or xacF or xacF or xacF

Subsystem: Pentose and glucuronate interconversions